pyrimidine conversions in Pseudoalteromonas translucida TAC125
Subsystem of Pseudoalteromonas haloplanktis TAC125 SEED model (ModelSEED/ProjectNotebooks), a genome-scale metabolic model of Pseudoalteromonas translucida TAC125. It holds 21 reactions and 11 genes.

1. ATP:CMP phosphotransferase (rxn00364), EC 2.7.4.14
   ATP + CMP ⇌ ADP + CDP  (cytosol)
   Genes: peg.2119

2. ATP:nucleoside-diphosphate phosphatransferase (rxn00409), EC 2.7.4.6
   ATP + CDP ⇌ ADP + CTP  (cytosol)
   Genes: peg.2975

3. UTP:ammonia ligase(ADP-forming) (rxn00410), EC 6.3.4.2
   ATP + NH3 + UTP ⇌ ADP + Phosphate + CTP + 2 H+  (cytosol)
   Genes: peg.806

4. ATP:nucleoside-diphosphate phosphatransferase (rxn00515), EC 2.7.4.6
   ATP + IDP ⇌ ADP + ITP  (cytosol)
   Genes: peg.2975

5. 2'-Deoxycytidine 5'-monophosphate phosphohydrolase (rxn01218), EC 3.1.3.5
   H2O + dCMP → Phosphate + H+ + Deoxycytidine  (cytosol)
   Genes: peg.1418 or peg.3274

6. TRDR (rxn05289), EC 1.8.1.9
   NADPH + H+ + trdox ⇌ NADP + trdrd  (cytosol)
   Genes: peg.747

7. ATP:CMP phosphotransferase (rxn01219), EC 2.7.4.14
   ATP + dCMP ⇌ ADP + dCDP  (cytosol)
   Genes: peg.2119

8. ATP:nucleoside-diphosphate phosphatransferase (rxn01673), EC 2.7.4.6
   ATP + dCDP ⇌ ADP + dCTP  (cytosol)
   Genes: peg.2975

9. ATP:nucleoside-diphosphate phosphatransferase (rxn01678), EC 2.7.4.6
   ATP + dUDP ⇌ ADP + dUTP  (cytosol)
   Genes: peg.2975

10. ATP:deoxyuridine 5'-phosphotransferase (rxn01518), EC 2.7.1.21
   ATP + Deoxyuridine ⇌ ADP + dUMP  (cytosol)
   Genes: peg.3207

11. 5,10-Methylenetetrahydrofolate:dUMP C-methyltransferase (rxn01520), EC 2.1.1.45
   5-10-Methylenetetrahydrofolate + dUMP → dTMP + Dihydrofolate  (cytosol)
   Genes: peg.814

12. ATP:dTMP phosphotransferase (rxn01513), EC 2.7.4.9
   ATP + dTMP ⇌ ADP + dTDP  (cytosol)
   Genes: peg.1614

13. ATP:nucleoside-diphosphate phosphatransferase (rxn01512), EC 2.7.4.6
   ATP + dTDP ⇌ ADP + TTP  (cytosol)
   Genes: peg.2975

14. ATP:thymidine 5'-phosphotransferase (rxn01143), EC 2.7.1.21
   ATP + Thymidine ⇌ ADP + dTMP  (cytosol)
   Genes: peg.3207

15. Thymidylate 5'-phosphohydrolase (rxn01145), EC 3.1.3.5
   H2O + dTMP → Phosphate + H+ + Thymidine  (cytosol)
   Genes: peg.1418 or peg.3274

16. ATP:nucleoside-diphosphate phosphatransferase (rxn00117), EC 2.7.4.6
   ATP + UDP ⇌ ADP + UTP  (cytosol)
   Genes: peg.2975

17. UTP:ammonia ligase(ADP-forming) (rxn00412), EC 6.3.4.2
   H2O + ATP + L-Glutamine + UTP → ADP + Phosphate + L-Glutamate + CTP + 2 H+  (cytosol)
   Genes: peg.806

18. deoxyuridine:orthophosphate 2-deoxy-D-ribosyltransferase (rxn01799), EC 2.4.2.1
   Phosphate + H+ + Deoxyuridine ⇌ Uracil + deoxyribose-1-phosphate  (cytosol)
   Genes: peg.3122

19. UMP:pyrophosphate phosphoribosyltransferase (rxn00711), EC 2.4.2.9
   Uracil + PRPP → PPi + UMP  (cytosol)
   Genes: peg.3305

20. Uridine 5'-monophosphate phosphohydrolase (rxn00708), EC 3.1.3.5
   H2O + UMP → Phosphate + H+ + Uridine  (cytosol)
   Genes: peg.1418 or peg.3274

21. Cytidine-5'-monophosphate phosphohydrolase (rxn00363), EC 3.1.3.5
   H2O + CMP → Phosphate + H+ + Cytidine  (cytosol)
   Genes: peg.1418 or peg.3274